One subsystem of EMBL GEMs Fructobacillus durionis DSM 19113, a genome-scale metabolic model of Fructobacillus durionis DSM 19113: 9 reactions.
The model file names no subsystems; reactions are grouped by the subsystem or pathway that their identifiers have in BiGG, VMH, KEGG or MetaCyc, so a group may be only a fragment of its pathway.

- 3 H+ + (S)-Methylmalonyl-CoA + 2 NADPH + Arachidic acid -> CO2 + CoA + H2O + 2 NADP+ + Methyl behenic acid in the cytosol. FASm220, no gene assigned.
- 3 H+ + (S)-Methylmalonyl-CoA + 2 NADPH + Methyl behenic acid -> CO2 + CoA + H2O + 2 NADP+ + Dimethyl lignoceric acid in the cytosol. FASm240, no gene assigned.
- 3 H+ + (S)-Methylmalonyl-CoA + 2 NADPH + Dimethyl lignoceric acid -> CO2 + CoA + H2O + 2 NADP+ + Tri-methyl hexacosanoate in the cytosol. FASm260, no gene assigned.
- 3 H+ + (S)-Methylmalonyl-CoA + 2 NADPH + Tri-methyl hexacosanoate -> CO2 + CoA + H2O + 2 NADP+ + Tetra-methyl octacosanoate in the cytosol. FASm280, no gene assigned.
- 2 H+ + 2 Tetra-methyl octacosanoate + Phthiocerol A -> 2 H2O + Phthiocerol dimycocerosate A (Mtb) in the cytosol. PDIMAS, no gene assigned.
- 14 H+ + 2 Malonyl-CoA + 2 (S)-Methylmalonyl-CoA + 10 NADPH + Eicosanoyl-ACP (n-C20:0) -> 2 CO2 + 4 CoA + 5 H2O + 10 NADP+ + Phthiocerol precursor bound ACP in the cytosol. PREPTHS, no gene assigned.
- H2O + Phthiocerol precursor bound ACP -> Acyl carrier protein + H+ + Phthiocerol precursor in the cytosol. PREPHACPH, no gene assigned.
- H+ + Phthiocerol precursor -> CO2 + Phthiodolone in the cytosol. PHTHDLS, no gene assigned.
- S-Adenosyl-L-methionine + NADPH + Phthiodolone -> S-Adenosyl-L-homocysteine + NADP+ + Phthiocerol A in the cytosol. PHTHS, no gene assigned.

Subsystem: Membrane Metabolism